One subsystem of GCF_000203855.3_ASM20385v3_genomic (zimmmermann-kogadeeva-group/GEMsembler), a genome-scale metabolic model of an organism or community that the file does not name: 35 reactions.

reaction | equation | compartment | EC | gene rule | PMID
Acetyl-CoA:acetyl-CoA C-acetyltransferase | 2 Acetyl-CoA <-> CoA + Acetoacetyl-CoA | cytosol | 2.3.1.16, 2.3.1.9 | - | -
Butanoate:CoA ligase (AMP-forming) | ATP + CoA + Butyrate -> PPi + H+ + AMP + Butyryl-CoA | cytosol | 6.2.1.3 | - | -
butanoyl-CoA:acetyl-CoA C-butanoyltransferase | Acetyl-CoA + Butyryl-CoA <-> CoA + 3-Oxohexanoyl-CoA | cytosol | 2.3.1.16, 2.3.1.9 | - | -
Palmitate:CoA ligase (AMP-forming) | ATP + CoA + Palmitate -> PPi + H+ + AMP + Palmitoyl-CoA | cytosol | 6.2.1.3 | - | -
FACOAL140(ISO) | ATP + CoA + fa1 -> PPi + AMP + fa1coa | cytosol | 6.2.1.3 | - | -
FACOAL150(anteiso) | ATP + CoA + fa4 -> PPi + AMP + fa4coa | cytosol | 6.2.1.3 | - | -
FACOAL150(ISO) | ATP + CoA + fa3 -> PPi + AMP + fa3coa | cytosol | 6.2.1.3 | - | -
FACOAL160(ISO) | ATP + CoA + fa6 -> PPi + AMP + fa6coa | cytosol | 6.2.1.3 | - | -
FACOAL170(anteiso) | ATP + CoA + fa12 -> PPi + AMP + fa12coa | cytosol | 6.2.1.3 | - | -
FACOAL170(ISO) | ATP + CoA + fa11 -> PPi + AMP + fa11coa | cytosol | 6.2.1.3 | - | -
acyl-coenzyme A ligase | ATP + CoA + Myristic acid -> PPi + H+ + AMP + Myristoyl-CoA | cytosol | 6.2.1.3 | - | -
fatty-acid-CoA ligase (decanoate transport via vectoral Co-A coupling) | ATP [cytosol] + CoA [cytosol] + H+ [extracellular space] + Decanoate [extracellular space] -> PPi [cytosol] + 2 H+ [cytosol] + AMP [cytosol] + Decanoyl-CoA [cytosol] | several | 6.2.1.3 | - | -
fatty-acid-CoA ligase (dodecanoate transport via vectoral Co-A coupling) | ATP [cytosol] + CoA [cytosol] + H+ [extracellular space] + ddca [extracellular space] -> PPi [cytosol] + 2 H+ [cytosol] + AMP [cytosol] + Lauroyl-CoA [cytosol] | several | 6.2.1.3 | - | -
fatty-acid-CoA ligase (tetradecanoate transport via vectoral Co-A coupling) | ATP [cytosol] + CoA [cytosol] + H+ [extracellular space] + Myristic acid [extracellular space] -> PPi [cytosol] + 2 H+ [cytosol] + AMP [cytosol] + Myristoyl-CoA [cytosol] | several | 6.2.1.3 | - | -
fatty-acid-CoA ligase (tetradecenoate transport via vectoral Co-A coupling) | ATP [cytosol] + CoA [cytosol] + H+ [extracellular space] + tetradecenoate [extracellular space] -> PPi [cytosol] + H+ [cytosol] + AMP [cytosol] + Tetradecenoyl-CoA [cytosol] | several | 6.2.1.3 | - | -
fatty-acid-CoA ligase (hexadecanoate transport via vectoral Co-A coupling) | ATP [cytosol] + CoA [cytosol] + H+ [extracellular space] + Palmitate [extracellular space] -> PPi [cytosol] + 2 H+ [cytosol] + AMP [cytosol] + Palmitoyl-CoA [cytosol] | several | 6.2.1.3 | - | -
fatty-acid-CoA ligase (hexadecenoate transport via vectoral Co-A coupling) | ATP [cytosol] + CoA [cytosol] + H+ [extracellular space] + hexadecenoate [extracellular space] -> PPi [cytosol] + H+ [cytosol] + AMP [cytosol] + Hexadecenoyl-CoA [cytosol] | several | 6.2.1.3 | - | -
fatty-acid-CoA ligase (octadecanoate transport via vectoral Co-A coupling) | ATP [cytosol] + CoA [cytosol] + H+ [extracellular space] + ocdca [extracellular space] -> PPi [cytosol] + 2 H+ [cytosol] + AMP [cytosol] + strcoa [cytosol] | several | 6.2.1.3 | - | -
fatty-acid-CoA ligase (octadecenoate transport via vectoral Co-A coupling) | ATP [cytosol] + CoA [cytosol] + H+ [extracellular space] + octadecenoate [extracellular space] -> PPi [cytosol] + H+ [cytosol] + AMP [cytosol] + Octadecenoyl-CoA [cytosol] | several | 6.2.1.3 | - | -
fatty-acid-CoA ligase (hexanoate transport via vectoral Co-A coupling) | ATP [cytosol] + CoA [cytosol] + H+ [extracellular space] + Hexanoate [extracellular space] -> PPi [cytosol] + 2 H+ [cytosol] + AMP [cytosol] + Hexanoyl-CoA [cytosol] | several | 6.2.1.3 | - | -
fatty-acid-CoA ligase (octanoate transport via vectoral Co-A coupling) | ATP [cytosol] + CoA [cytosol] + H+ [extracellular space] + octanoate [extracellular space] -> PPi [cytosol] + 2 H+ [cytosol] + AMP [cytosol] + Octanoyl-CoA [cytosol] | several | 6.2.1.3 | - | -
octanoyl-CoA ligase | ATP + CoA + octanoate -> PPi + H+ + AMP + Octanoyl-CoA | cytosol | 6.2.1.3 | - | -
fatty-acid--CoA ligase (octadecynoate) | ATP + CoA + octadecynoate -> PPi + AMP + Octadecynoyl-CoA | cytosol | 6.2.1.3 | - | -
acyl-coenzyme A ligase | ATP + CoA + ocdca -> PPi + H+ + AMP + strcoa | cytosol | 6.2.1.3 | - | -
acyl-coenzyme A ligase | ATP + CoA + ddca -> PPi + H+ + AMP + Lauroyl-CoA | cytosol | 6.2.1.3 | - | -
fatty-acid--CoA ligase (decanoate), peroxisomal | ATP + CoA + Decanoate -> PPi + H+ + AMP + Decanoyl-CoA | cytosol | 6.2.1.3 | - | -
fatty-acid--CoA ligase (Iso-C16:1) | ATP + CoA + Fatty acid (Iso-C16:1) <-> PPi + H+ + AMP + Iso-C16:1 CoA | cytosol | 6.2.1.3 | - | -
fatty-acid--CoA ligase (anteiso-C17:1) | ATP + CoA + Fatty acid (Anteiso-C17:1) <-> PPi + H+ + AMP + Anteiso-C17:1 CoA | cytosol | 6.2.1.3 | - | -
fatty-acid--CoA ligase (Iso-C17:1) | ATP + CoA + Fatty acid (Iso-C17:1) <-> PPi + H+ + AMP + Iso-C17:1 CoA | cytosol | 6.2.1.3 | - | -
fatty-acid--CoA ligase (Iso-C14:0) | ATP + CoA + fa1 -> PPi + AMP + Iso-C14:0 CoA | cytosol | 6.2.1.3 | - | -
fatty-acid--CoA ligase (anteiso-C15:0) | ATP + CoA + fa4 -> PPi + AMP + Anteiso-C15:0 CoA | cytosol | 6.2.1.3 | - | -
fatty-acid--CoA ligase (Iso-C15:0) | ATP + CoA + fa3 -> PPi + AMP + Iso-C15:0 CoA | cytosol | 6.2.1.3 | - | -
fatty-acid--CoA ligase (Iso-C16:0) | ATP + CoA + fa6 -> PPi + AMP + Iso-C16:0 CoA | cytosol | 6.2.1.3 | - | -
fatty-acid--CoA ligase (Iso-C17:0) | ATP + CoA + fa11 -> PPi + AMP + Iso-C17:0 CoA | cytosol | 6.2.1.3 | - | -
acyl coa transferase (c18:1(c9)) | ATP + CoA + Oleate -> PPi + H+ + AMP + cis-octadec-9-enoyl-coa | cytosol | 6.2.1.3 | - | -

Subsystem: oleate beta-oxidation